Shewanella_sp_S7_bc7_testmultiplegenomes (TheMEMOLab/SalmonMicrobialGenomeAtlas_SMGA): Unassigned
Organism: Shewanella sp. S7
4 reactions and 3 genes.

1. Propinol Adenylate:Coa Ligase (AMP-Forming) Ec:6.2.1.17 Ec:6.2.1.1 (r0220)
   Propinol adenylate + Coenzyme A <=> AMP + proton + Propanoyl-CoA  (cytosol)
   Genes: Shewanella_sp._S7_bc7__testmultiplegenomes.RAST.CDS.4395

2. ATP:(R)-Glycerate 3-Phosphotransferase Ec:2.7.1.31 (r0339)
   ATP + D-glycerate => 3-Phospho-D-glycerate + ADP + proton  (cytosol)
   Genes: Shewanella_sp._S7_bc7__testmultiplegenomes.RAST.CDS.4227

3. Isocitrate:NADP+ Oxidoreductase (Decarboxylating) Ec:1.1.1.42 (r0422)
   Isocitrate + Nicotinamide adenine dinucleotide phosphate <=> oxalatosuccinate(3-) + proton + Nicotinamide adenine dinucleotide phosphate - reduced  (cytosol)
   Genes: Shewanella_sp._S7_bc7__testmultiplegenomes.RAST.CDS.568

4. Oxalosuccinate:NADP+ Oxidoreductase (Decarboxylating) Ec:1.1.1.42 (r0082)
   oxalatosuccinate(3-) + proton => 2-Oxoglutarate + Carbon dioxide  (cytosol)
   Genes: Shewanella_sp._S7_bc7__testmultiplegenomes.RAST.CDS.568